Citric Acid Cycle in Escherichia coli (genome 562.19131)
Subsystem of BiGGr 562_19131, a genome-scale metabolic model of Escherichia coli (genome 562.19131). It holds 12 reactions and 21 genes.
The model file names no subsystems; reactions are grouped by the subsystem or pathway that their identifiers have in BiGG, VMH, KEGG or MetaCyc, so a group may be only a fragment of its pathway.

- 2-demethylmenaquinol-8 + fumarate(2-) → 2-demethylmenaquinone-8 + succinate(2-) in the cytosol. fumarate reductase (EC 1.3.99.1), encoded by OLBINIAE_04623 and OLBINIAE_04624 and OLBINIAE_04622 and OLBINIAE_04621.
- ATP(4-) + coenzyme A(4-) + succinate(2-) ⇌ ADP(3-) + phosphate + succinyl-CoA(5-) in the cytosol. succinyl-CoA synthetase (ADP-forming) (EC 6.2.1.5), encoded by OLBINIAE_03390 and OLBINIAE_03391.
- fumarate(2-) + H2O ⇌ (S)-malate(2-) in the cytosol. fumarase (EC 4.2.1.2), encoded by OLBINIAE_02310 or OLBINIAE_04656 or OLBINIAE_02311.
- (S)-malate(2-) + menaquinone-8 → menaquinol-8 + oxaloacetate(2-) in the cytosol. Malate dehydrogenase (menaquinone 8 as acceptor), encoded by OLBINIAE_01717.
- fumarate(2-) + menaquinol-8 → menaquinone-8 + succinate(2-) in the cytosol. fumarate reductase, encoded by OLBINIAE_04623 and OLBINIAE_04624 and OLBINIAE_04622 and OLBINIAE_04621.
- acetyl-CoA(4-) + H2O + oxaloacetate(2-) → citrate(3-) + coenzyme A(4-) + hydron in the cytosol. citrate synthase (EC 2.3.3.1, 2.3.3.16, 2.3.3.3), encoded by OLBINIAE_03399.
- citrate(3-) → acetate + oxaloacetate(2-) in the cytosol. Citrate lyase (EC 4.1.3.6), encoded by OLBINIAE_03492 and OLBINIAE_03489 and OLBINIAE_03490 and OLBINIAE_03491.
- 2-oxoglutarate(2-) + coenzyme A(4-) + NAD(1-) → CO2 + NADH(2-) + succinyl-CoA(5-) in the cytosol. 2-Oxogluterate dehydrogenase (EC 1.2.1.52, 1.2.4.2, 1.8.1.4), encoded by OLBINIAE_03392 and OLBINIAE_04078 and OLBINIAE_03393.
- (S)-malate(2-) + ubiquinone-8 → oxaloacetate(2-) + ubiquinol-8 in the cytosol. Malate dehydrogenase (ubiquinone 8 as acceptor), encoded by OLBINIAE_01717.
- (S)-malate(2-) + dioxygen → hydrogen peroxide + oxaloacetate(2-) in the cytosol. malate oxidase (EC 1.1.5.4), no gene assigned.
- cis-aconitate(3-) + H2O ⇌ isocitrate(3-) in the cytosol. aconitase (half-reaction B, Isocitrate hydro-lyase) (EC 4.2.1.3), encoded by OLBINIAE_04076 or OLBINIAE_02623.
- isocitrate(3-) + NADP(3-) ⇌ 2-oxoglutarate(2-) + CO2 + NADPH(4-) in the cytosol. isocitrate dehydrogenase (NADP) (EC 1.1.1.42), encoded by OLBINIAE_02752.

Genes: OLBINIAE_03399, OLBINIAE_02752, OLBINIAE_04623, OLBINIAE_04624, OLBINIAE_04622, OLBINIAE_04621, OLBINIAE_02310, OLBINIAE_04656, OLBINIAE_02311, OLBINIAE_03492, OLBINIAE_03489, OLBINIAE_03490, OLBINIAE_03491, OLBINIAE_03392, OLBINIAE_04078, OLBINIAE_03393, OLBINIAE_01717, OLBINIAE_03390, OLBINIAE_03391, OLBINIAE_04076, OLBINIAE_02623